One subsystem of Genome-scale model of Yarrowia lipolytica W29 (yhong075-sketch/iyali26_gem), a genome-scale metabolic model of Yarrowia lipolytica: 26 reactions and 29 genes.

- acetate + ATP + CoA → acetyl-CoA + AMP + diphosphate in the nucleus. acetyl-CoA synthetase nuclear (EC 6.2.1.1), encoded by YALI1_F08845g. Closed in the default model.
- NAD + ethanol ⇌ NADH + acetaldehyde in the cytoplasm. alcohol dehydrogenase (ethanol to acetaldehyde) (EC 1.1.1.1), encoded by COBRAProtein119 or YALI1_A16292g or YALI1_D33961g or COBRAProtein122 or COBRAProtein123.
- 2 acetaldehyde → (R)-acetoin in the cytoplasm. acetaldehyde condensation, encoded by YALI1_D12832g or YALI1_D08884g.
- H2O + NADP(+)_C21H28N7O17P3 + acetaldehyde → H+_p+1 + NADPH + acetate in the cytoplasm. aldehyde dehydrogenase (acetaldehyde, NADP) (EC 1.2.1.5, 1.2.1.4), encoded by YALI1_C04093g or YALI1_D10197g or COBRAProtein147 or YALI1_F06858g.
- 1,3-bisphospho-D-glycerate ⇌ H+_p+1 + 2,3-bisphospho-D-glyceric acid in the cytoplasm. diphosphoglyceromutase (EC 5.4.2.1, 5.4.2.4), encoded by YALI1_B04138g.
- 2-phospho-D-glyceric acid + 3 H+_p+1 ⇌ H2O + phosphoenolpyruvate in the cytoplasm. enolase (EC 4.2.1.11), encoded by COBRAProtein296.
- phosphoenolpyruvate + ADP → pyruvate + ATP in the cytoplasm. pyruvate kinase (EC 2.7.1.40), encoded by COBRAProtein600.
- pyruvate + acetaldehyde → CO2 + (R)-acetoin in the cytoplasm. pyruvate decarboxylase (acetoin-forming) (EC 4.1.1.1), encoded by YALI1_D12832g or YALI1_D08884g.
- D-fructose 1,6-bisphosphate ⇌ dihydroxyacetone phosphate + glyceraldehyde 3-phosphate + 4 H+_p+1 in the cytoplasm. fructose-bisphosphate aldolase (EC 4.1.2.13), encoded by COBRAProtein267.
- D-glucose 6-phosphate ⇌ D-fructose 6-phosphate + 2 H+_p+1 in the cytoplasm. glucose-6-phosphate isomerase (EC 5.3.1.9), encoded by YALI1_F11049g.
- phosphate + NAD + glyceraldehyde 3-phosphate ⇌ 2 H+_p+1 + NADH + 1,3-bisphospho-D-glycerate in the cytoplasm. glyceraldehyde-3-phosphate dehydrogenase (EC 1.2.1.12), encoded by COBRAProtein378.
- ATP + D-fructose 6-phosphate + 2 H+_p+1 → ADP + D-fructose 1,6-bisphosphate in the cytoplasm. phosphofructokinase (EC 2.7.1.11), encoded by COBRAProtein563.
- H2O + D-fructose 1,6-bisphosphate → phosphate + D-fructose 6-phosphate + 2 H+_p+1 in the cytoplasm. fructose-bisphosphatase (EC 3.1.3.11), encoded by YALI1_A15925g.
- ADP + 1,3-bisphospho-D-glycerate + H+_p+1 ⇌ ATP + 3-phosphoglycerate in the cytoplasm. phosphoglycerate kinase (EC 2.7.2.3), encoded by COBRAProtein567.
- 3-phosphoglycerate ⇌ 2-phospho-D-glyceric acid in the cytoplasm. phosphoglycerate mutase (EC 5.4.2.1, 5.4.2.11, 5.4.2.12), encoded by YALI1_B04138g.
- dihydroxyacetone phosphate ⇌ glyceraldehyde 3-phosphate in the cytoplasm. triose-phosphate isomerase (EC 5.3.1.1), encoded by COBRAProtein647.
- glyceraldehyde 3-phosphate ⇌ Glyceron phosphate in the cytoplasm. D-glyceraldehyde-3-phosphate aldose-ketose-isomerase (EC 5.3.1.1), encoded by YALI1_F02481g or COBRAProtein647.
- CoA + ATP + acetate → acetyl-CoA + AMP + diphosphate in the cytoplasm. acetyl-CoA synthetase (EC 6.2.1.1), encoded by YALI1_F08845g.
- H2O + NAD + acetaldehyde → NADH + acetate in the cytoplasm. acetaldehyde dehydrogenase (EC 1.2.1.3), encoded by YALI1_C04093g or YALI1_D10197g or COBRAProtein147 or YALI1_F06858g.
- H2O + NAD + acetaldehyde → NADH + acetate in the mitochondria. aldehyde dehydrogenase (acetylaldehyde, NAD) (EC 1.2.1.3, 1.2.1.5), encoded by YALI1_C04093g or YALI1_D10197g or COBRAProtein147 or YALI1_F06858g.
- ATP + CoA + acetate → AMP + acetyl-CoA + diphosphate in the mitochondria. acetyl-CoA synthetase (EC 6.2.1.1), encoded by YALI1_F08845g. Closed in the default model.
- H2O + NADP(+)_C21H28N7O17P3 + acetaldehyde → H+_p+1 + NADPH + acetate in the mitochondria. aldehyde dehydrogenase (acetylaldehyde, NADP) (EC 1.2.1.5, 1.2.1.4), encoded by YALI1_C04093g or YALI1_D10197g or COBRAProtein147 or YALI1_F06858g.
- ATP + D-glucose → ADP + D-glucose 6-phosphate in the cytoplasm. hexokinase (D-glucose:ATP) (EC 2.7.1.1, 2.7.1.-), encoded by COBRAProtein414 or YALI1_E18539g.
- D-glucose 6-phosphate ⇌ D-glucose 1-phosphate in the cytoplasm. phosphoglucomutase (EC 5.4.2.2), encoded by YALI1_E02616g.
- ATP + oxaloacetate → CO2 + phosphoenolpyruvate + ADP in the cytoplasm. phosphoenolpyruvate carboxykinase (EC 4.1.1.49), encoded by YALI1_C24367g.
- H2O + NAD + acetaldehyde → NADH + acetate in the mitochondria. Acetaldehyde:NAD+ oxidoreductase (EC 1.2.1.3, 1.2.1.5), encoded by YALI1_B02194g or YALI1_C04093g or COBRAProtein147 or YALI1_F31215g.

Subsystem: Glycolysis/Gluconeogenesis